Lactobacillus salivarius JCM1046 (Tjmoutinho/Lactobacillus): Transport
Organism: Ligilactobacillus salivarius
91 reactions and 63 genes.
The model file names no subsystems; reactions are grouped by the subsystem or pathway that their identifiers have in BiGG, VMH, KEGG or MetaCyc, so a group may be only a fragment of its pathway.

1. hydrogenase (ubiquinone-8: 2 protons) (rxn10118_c), EC 1.18.99.1
   2 H+ [cytosol] + H2 [cytosol] + Ubiquinone-8 [cytosol] => 2 H+ [extracellular] + Ubiquinol-8 [cytosol]
   Genes: 1624_._19_._peg_._1000

2. L-methionine R-oxide transport via ABC system (rxn05614_c)
   H2O [cytosol] + ATP [cytosol] + L-methionine R-oxide [extracellular] => ADP [cytosol] + Phosphate [cytosol] + H+ [cytosol] + L-methionine R-oxide [cytosol]
   Genes: (1624_._19_._peg_._163 or 1624_._19_._peg_._183) and (1624_._19_._peg_._165 or 1624_._19_._peg_._182)

3. Lead (Pb+2) ABC transporter (rxn10344_c)
   H2O [cytosol] + ATP [cytosol] + Pb [cytosol] => ADP [cytosol] + Phosphate [cytosol] + H+ [cytosol] + Pb [extracellular]
   Genes: 1624_._19_._peg_._1691 or 1624_._19_._peg_._204

4. glycine transport in/out via proton symport (rxn05582_c), EC 2.A.3.1.-
   Glycine [extracellular] + H+ [extracellular] <=> Glycine [cytosol] + H+ [cytosol]
   Genes: 1624_._19_._peg_._438

5. oligopeptide-transporting ATPase (rxn05542_c), EC 3.6.3.23, 3.A.1.5.-
   H2O [cytosol] + ATP [cytosol] + L-alanylglycine [extracellular] => ADP [cytosol] + Phosphate [cytosol] + H+ [cytosol] + L-alanylglycine [cytosol]
   Genes: 1624_._19_._peg_._1732 or 1624_._19_._peg_._1734 or 1624_._19_._peg_._1733 or (1624_._19_._peg_._1736 or 1624_._19_._peg_._1748 or 1624_._19_._peg_._1930)

6. Dipeptide transport via ABC system (ala-thr) (rxn05545_c), EC 3.A.1.5.-
   H2O [cytosol] + ATP [cytosol] + ala-L-Thr-L [extracellular] => ADP [cytosol] + Phosphate [cytosol] + H+ [cytosol] + ala-L-Thr-L [cytosol]
   Genes: 1624_._19_._peg_._1732 or 1624_._19_._peg_._1734 or 1624_._19_._peg_._1733 or (1624_._19_._peg_._1736 or 1624_._19_._peg_._1748 or 1624_._19_._peg_._1930)

7. Dipeptide transport via ABC system (ala-glu) (rxn05541_c), EC 3.A.1.5.-
   H2O [cytosol] + ATP [cytosol] + ala-L-glu-L [extracellular] => ADP [cytosol] + Phosphate [cytosol] + H+ [cytosol] + ala-L-glu-L [cytosol]
   Genes: 1624_._19_._peg_._1732 or 1624_._19_._peg_._1734 or 1624_._19_._peg_._1733 or (1624_._19_._peg_._1736 or 1624_._19_._peg_._1748 or 1624_._19_._peg_._1930)

8. salicin transport via PEP:Pyr PTS (rxn05647_c)
   Phosphoenolpyruvate [cytosol] + Salicin [extracellular] <=> Pyruvate [cytosol] + Salicin-6P [cytosol]
   Genes: 1624_._19_._peg_._1788 and 1624_._19_._peg_._1788 and 1624_._19_._peg_._1788 and 1624_._19_._peg_._377

9. D-glucosamine transport via PEP:Pyr PTS (rxn05569_c)
   Phosphoenolpyruvate [cytosol] + GLUM [extracellular] <=> Pyruvate [cytosol] + D-Glucosamine phosphate [cytosol]
   Genes: 1624_._19_._peg_._377

10. D-fructose transport via PEP:Pyr PTS (rxn05560_c)
   Phosphoenolpyruvate [cytosol] + D-Fructose [extracellular] <=> Pyruvate [cytosol] + D-fructose-1-phosphate [cytosol]
   Genes: 1624_._19_._peg_._199 and 1624_._19_._peg_._199 and 1624_._19_._peg_._199 and 1624_._19_._peg_._377

11. mannitol transport via PEP:Pyr PTS (rxn05617_c)
   Phosphoenolpyruvate [cytosol] + D-Mannitol [extracellular] <=> Pyruvate [cytosol] + D-mannitol-1-phosphate [cytosol]
   Genes: 1624_._19_._peg_._1668 and 1624_._19_._peg_._1669 and 1624_._19_._peg_._1669 and 1624_._19_._peg_._377

12. maltose transport via PEP:Pyr PTS (rxn05607_c)
   Phosphoenolpyruvate [cytosol] + Maltose [extracellular] <=> Pyruvate [cytosol] + maltose-6-phosphate [cytosol]
   Genes: 1624_._19_._peg_._377

13. sucrose transport via PEP:Pyr PTS (rxn05655_c)
   Phosphoenolpyruvate [cytosol] + Sucrose [extracellular] <=> Pyruvate [cytosol] + 6-Phosphosucrose [cytosol]
   Genes: 1624_._19_._peg_._106 and 1624_._19_._peg_._106 and 1624_._19_._peg_._377

14. Galactitol transport via PEP:Pyr PTS (rxn05567_c)
   Phosphoenolpyruvate [cytosol] + Dulcose [extracellular] <=> Pyruvate [cytosol] + Galactitol 1-phosphate [cytosol]
   Genes: (1624_._19_._peg_._2003 or 1624_._19_._peg_._773) and 1624_._19_._peg_._2004 and 1624_._19_._peg_._2005 and 1624_._19_._peg_._377

15. N-Acetyl-D-glucosamine transport via PEP:Pyr PTS (rxn05485_c)
   Phosphoenolpyruvate [cytosol] + N-Acetyl-D-glucosamine [extracellular] <=> Pyruvate [cytosol] + N-Acetyl-D-glucosamine 6-phosphate [cytosol]
   Genes: 1624_._19_._peg_._377

16. arbutin transport via PEP:Pyr PTS (rxn05501_c)
   Phosphoenolpyruvate [cytosol] + Ursin [extracellular] <=> Pyruvate [cytosol] + Arbutin-6P [cytosol]
   Genes: 1624_._19_._peg_._1788 and 1624_._19_._peg_._1788 and 1624_._19_._peg_._1788 and 1624_._19_._peg_._377

17. D-sorbitol transport via PEP:Pyr PTS (rxn10184_c)
   Phosphoenolpyruvate [cytosol] + Sorbitol [extracellular] <=> Pyruvate [cytosol] + Sorbitol 6-phosphate [cytosol]
   Genes: (1624_._19_._peg_._1116 or 1624_._19_._peg_._1935) and 1624_._19_._peg_._1937 and 1624_._19_._peg_._377

18. D-mannose transport via PEP:Pyr PTS (rxn05610_c)
   Phosphoenolpyruvate [cytosol] + D-Mannose [extracellular] <=> Pyruvate [cytosol] + D-mannose-6-phosphate [cytosol]
   Genes: (1624_._19_._peg_._131 or 1624_._19_._peg_._681) or ((1624_._19_._peg_._129 or 1624_._19_._peg_._679) and (1624_._19_._peg_._129 or 1624_._19_._peg_._679) and (1624_._19_._peg_._130 or 1624_._19_._peg_._680) and 1624_._19_._peg_._377)

19. D-glucose transport via PEP:Pyr PTS (rxn05226_c)
   D-Glucose [extracellular] + Phosphoenolpyruvate [cytosol] <=> Pyruvate [cytosol] + D-glucose-6-phosphate [cytosol]
   Genes: 1624_._19_._peg_._377

20. trehalose transport via PEP:Pyr PTS (rxn02005_c)
   Phosphoenolpyruvate [cytosol] + TRHL [extracellular] <=> Pyruvate [cytosol] + Trehalose 6-phosphate [cytosol]
   Genes: (1624_._19_._peg_._1542 or 1624_._19_._peg_._1543) and (1624_._19_._peg_._1542 or 1624_._19_._peg_._1543) and 1624_._19_._peg_._377

21. cellobiose transport via PEP:Pyr PTS (rxn05518_c)
   Phosphoenolpyruvate [cytosol] + CELB [extracellular] <=> Pyruvate [cytosol] + cellobiose 6-phoshate [cytosol]
   Genes: 1624_._19_._peg_._914

22. Cadmium-translocating P-type ATPase (rxn05516_c), EC 3.6.3.3, 3.6.3.46, 3.A.3.-.-
   H2O [cytosol] + ATP [cytosol] + Cd2+ [cytosol] => ADP [cytosol] + Phosphate [cytosol] + H+ [cytosol] + Cd2+ [extracellular]
   Genes: 1624_._19_._peg_._1691 or 1624_._19_._peg_._204

23. H2Ot5 (rxn05319_c)
   H2O [cytosol] => H2O [extracellular]

24. Na+/glutamate symport (rxn05298_c)
   L-Glutamate [extracellular] + Na+ [extracellular] <=> L-Glutamate [cytosol] + Na+ [cytosol]
   Genes: 1624_._19_._peg_._1113

25. glycerol-3-phosphate transport in via proton symport (rxn05578_c)
   H+ [extracellular] + Glycerol-3-phosphate [extracellular] <=> H+ [cytosol] + Glycerol-3-phosphate [cytosol]
   Genes: 1624_._19_._peg_._55

26. oligopeptide-transporting ATPase (rxn05539_c), EC 3.6.3.23, 3.A.1.5.-
   H2O [cytosol] + ATP [cytosol] + Cys-Gly [extracellular] => ADP [cytosol] + Phosphate [cytosol] + H+ [cytosol] + Cys-Gly [cytosol]
   Genes: 1624_._19_._peg_._1732 or 1624_._19_._peg_._1734 or 1624_._19_._peg_._1733 or (1624_._19_._peg_._1736 or 1624_._19_._peg_._1748 or 1624_._19_._peg_._1930)

27. Ammonia transport via diffusion (rxn05466_c)
   NH3 [extracellular] <=> NH3 [cytosol]
   Genes: 1624_._19_._peg_._281

28. oligopeptide-transporting ATPase (rxn05535_c), EC 3.6.3.23, 3.A.1.5.-
   H2O [cytosol] + ATP [cytosol] + Gly-Met [extracellular] => ADP [cytosol] + Phosphate [cytosol] + H+ [cytosol] + Gly-Met [cytosol]
   Genes: 1624_._19_._peg_._1732 or 1624_._19_._peg_._1734 or 1624_._19_._peg_._1733 or (1624_._19_._peg_._1736 or 1624_._19_._peg_._1748 or 1624_._19_._peg_._1930)

29. phosphate-transporting ATPase (rxn05145_c), EC 3.6.3.27, 3.A.1.7.-, 7.3.2.1
   H2O [cytosol] + ATP [cytosol] + Phosphate [extracellular] <=> ADP [cytosol] + 2 Phosphate [cytosol] + H+ [cytosol]
   Genes: (1624_._19_._peg_._395 or 1624_._19_._peg_._396) and 1624_._19_._peg_._392 and 1624_._19_._peg_._393 and 1624_._19_._peg_._394

30. nonpolar-amino-acid-transporting ATPase (rxn05219_c), EC 3.6.3.22
   H2O [cytosol] + ATP [cytosol] + L-Methionine [extracellular] => ADP [cytosol] + Phosphate [cytosol] + L-Methionine [cytosol] + H+ [cytosol]
   Genes: (1624_._19_._peg_._163 or 1624_._19_._peg_._183) and (1624_._19_._peg_._165 or 1624_._19_._peg_._182)

31. cytochrome oxidase bo3 (ubiquinol-8: 2.5 protons) (rxn10113_c)
   0.5 O2 [cytosol] + 2.5 H+ [cytosol] + Ubiquinol-8 [cytosol] => H2O [cytosol] + 2.5 H+ [extracellular] + Ubiquinone-8 [cytosol]
   Genes: 1624_._19_._peg_._1000 and 1624_._19_._peg_._999

32. zinc transport via ABC system (rxn05150_c), EC 3.A.1.15.-, 7.2.2.s
   H2O [cytosol] + ATP [cytosol] + Zn2+ [extracellular] => ADP [cytosol] + Phosphate [cytosol] + Zn2+ [cytosol] + H+ [cytosol]
   Genes: 1624_._19_._peg_._1637

33. oligopeptide-transporting ATPase (rxn05533_c), EC 3.6.3.23, 3.A.1.5.-
   H2O [cytosol] + ATP [cytosol] + ala-L-asp-L [extracellular] => ADP [cytosol] + Phosphate [cytosol] + H+ [cytosol] + ala-L-asp-L [cytosol]
   Genes: 1624_._19_._peg_._1732 or 1624_._19_._peg_._1734 or 1624_._19_._peg_._1733 or (1624_._19_._peg_._1736 or 1624_._19_._peg_._1748 or 1624_._19_._peg_._1930)

34. NADH dehydrogenase (demethylmenaquinone-8 & 2.8 protons) (rxn10124_c), EC 1.6.5.3
   NADH [cytosol] + 3.8 H+ [cytosol] + 2-Demethylmenaquinone 8 [cytosol] <=> NAD [cytosol] + 2.8 H+ [extracellular] + 2-Demethylmenaquinol 8 [cytosol]
   Genes: 1624_._19_._peg_._1677

35. Gly-Phe ABC transporters (rxn12850_c), EC 3.A.1.5.-
   H2O [cytosol] + ATP [cytosol] + Gly-Phe [extracellular] => ADP [cytosol] + Phosphate [cytosol] + H+ [cytosol] + Gly-Phe [cytosol]
   Genes: 1624_._19_._peg_._1732 or 1624_._19_._peg_._1734 or 1624_._19_._peg_._1733 or (1624_._19_._peg_._1736 or 1624_._19_._peg_._1748 or 1624_._19_._peg_._1930)

36. D-serine transport via proton symport (rxn05649_c), EC 2.A.3.1.-
   H+ [extracellular] + D-Serine [extracellular] <=> H+ [cytosol] + D-Serine [cytosol]
   Genes: 1624_._19_._peg_._438

37. SERt2 (rxn05307_c), EC 2.A.42.-.-
   L-Serine [extracellular] + H+ [extracellular] <=> L-Serine [cytosol] + H+ [cytosol]
   Genes: 1624_._19_._peg_._438

38. D-methionine transport via ABC system (rxn05183_c), EC 7.4.2.j
   H2O [cytosol] + ATP [cytosol] + D-Methionine [extracellular] => ADP [cytosol] + Phosphate [cytosol] + H+ [cytosol] + D-Methionine [cytosol]
   Genes: (1624_._19_._peg_._163 or 1624_._19_._peg_._183) and (1624_._19_._peg_._165 or 1624_._19_._peg_._182)

39. Gly-Cys ABC transporters (rxn12848_c), EC 3.A.1.5.-
   H2O [cytosol] + ATP [cytosol] + Gly-Cys [extracellular] => ADP [cytosol] + Phosphate [cytosol] + H+ [cytosol] + Gly-Cys [cytosol]
   Genes: 1624_._19_._peg_._1732 or 1624_._19_._peg_._1734 or 1624_._19_._peg_._1733 or (1624_._19_._peg_._1736 or 1624_._19_._peg_._1748 or 1624_._19_._peg_._1930)

40. Xanthine ion-coupled transport (rxn05202_c), EC 2.A.40.-.-
   H+ [extracellular] + XAN [extracellular] <=> H+ [cytosol] + XAN [cytosol]
   Genes: 1624_._19_._peg_._1276

41. NADH dehydrogenase (ubiquinone-8 & 3.5 protons) (rxn10122_c), EC 1.6.5.3
   NADH [cytosol] + 4.5 H+ [cytosol] + Ubiquinone-8 [cytosol] <=> NAD [cytosol] + 3.5 H+ [extracellular] + Ubiquinol-8 [cytosol]
   Genes: 1624_._19_._peg_._1677

42. oligopeptide-transporting ATPase (rxn05547_c), EC 3.6.3.23, 3.A.1.5.-
   H2O [cytosol] + ATP [cytosol] + Gly-Gln [extracellular] => ADP [cytosol] + Phosphate [cytosol] + H+ [cytosol] + Gly-Gln [cytosol]
   Genes: 1624_._19_._peg_._1732 or 1624_._19_._peg_._1734 or 1624_._19_._peg_._1733 or (1624_._19_._peg_._1736 or 1624_._19_._peg_._1748 or 1624_._19_._peg_._1930)

43. riboflavin transport in via proton symport (rxn05645_c)
   H+ [extracellular] + Riboflavin [extracellular] <=> H+ [cytosol] + Riboflavin [cytosol]
   Genes: 1624_._19_._peg_._933

44. D-alanine transport via proton symport (rxn05494_c), EC 2.A.3.1.-
   H+ [extracellular] + D-Alanine [extracellular] <=> H+ [cytosol] + D-Alanine [cytosol]
   Genes: 1624_._19_._peg_._438 or 1624_._19_._peg_._438

45. Na+/malate symporter (rxn05207_c)
   L-Malate [extracellular] + Na+ [extracellular] <=> L-Malate [cytosol] + Na+ [cytosol]
   Genes: 1624_._19_._peg_._1293

46. Maltose permease MAL31 (rxn05605_c), EC 2.A.56.-.-
   H+ [extracellular] + L-Malate [extracellular] <=> H+ [cytosol] + L-Malate [cytosol]
   Genes: 1624_._19_._peg_._1293

47. L-lysine reversible transport via proton symport (rxn09674_c)
   L-Lysine [extracellular] + H+ [extracellular] <=> L-Lysine [cytosol] + H+ [cytosol]
   Genes: 1624_._19_._peg_._224

48. Gly-Try ABC transporters (rxn12851_c), EC 3.A.1.5.-
   H2O [cytosol] + ATP [cytosol] + Gly-Tyr [extracellular] => ADP [cytosol] + Phosphate [cytosol] + H+ [cytosol] + Gly-Tyr [cytosol]
   Genes: 1624_._19_._peg_._1732 or 1624_._19_._peg_._1734 or 1624_._19_._peg_._1733 or (1624_._19_._peg_._1736 or 1624_._19_._peg_._1748 or 1624_._19_._peg_._1930)

49. ATP phosphohydrolase (ferric-ion-transporting) (rxn05195_c), EC 3.6.3.30, 7.2.2.e
   H2O [cytosol] + ATP [cytosol] + fe3 [extracellular] => ADP [cytosol] + Phosphate [cytosol] + H+ [cytosol] + fe3 [cytosol]

50. Proton sodium antiport (rxn05209_c)
   H+ [cytosol] + Na+ [extracellular] <=> H+ [extracellular] + Na+ [cytosol]
   Genes: 1624_._19_._peg_._1570 or 1624_._19_._peg_._1680 or (1624_._19_._peg_._1680 and 1624_._19_._peg_._927)

51. manganese transport in via proton symport (rxn05618_c), EC 2.A.55.-.-
   Mn2+ [extracellular] + H+ [extracellular] => Mn2+ [cytosol] + H+ [cytosol]
   Genes: 1624_._19_._peg_._903

52. cobalt transport in/out via permease (no H+) (rxn10474_c)
   Co2+ [cytosol] <=> Co2+ [extracellular]
   Genes: 1624_._19_._peg_._852

53. L-methionine S-oxide transport via ABC system (rxn05613_c)
   H2O [cytosol] + ATP [cytosol] + L-Methionine S-oxide [extracellular] => ADP [cytosol] + Phosphate [cytosol] + H+ [cytosol] + L-Methionine S-oxide [cytosol]
   Genes: (1624_._19_._peg_._163 or 1624_._19_._peg_._183) and (1624_._19_._peg_._165 or 1624_._19_._peg_._182)

54. chlorideion transport out via diffusion (rxn10473_c)
   Cl- [cytosol] <=> Cl- [extracellular]
   Genes: 1624_._19_._peg_._1931

55. Transport of a-ketoglutarate, extracellular (rxn05493_c), EC 2.A.1.6.-
   2-Oxoglutarate [extracellular] + H+ [extracellular] <=> 2-Oxoglutarate [cytosol] + H+ [cytosol]
   Genes: 1624_._19_._peg_._1293

56. Mercury (Hg+2) ABC transporter (rxn10343_c)
   H2O [cytosol] + ATP [cytosol] + Hg2+ [cytosol] => ADP [cytosol] + Phosphate [cytosol] + H+ [cytosol] + Hg2+ [extracellular]
   Genes: 1624_._19_._peg_._1691 or 1624_._19_._peg_._204

57. oligopeptide-transporting ATPase (rxn05544_c), EC 3.6.3.23, 3.A.1.5.-
   H2O [cytosol] + ATP [cytosol] + Ala-Leu [extracellular] => ADP [cytosol] + Phosphate [cytosol] + H+ [cytosol] + Ala-Leu [cytosol]
   Genes: 1624_._19_._peg_._1732 or 1624_._19_._peg_._1734 or 1624_._19_._peg_._1733 or (1624_._19_._peg_._1736 or 1624_._19_._peg_._1748 or 1624_._19_._peg_._1930)

58. oligopeptide-transporting ATPase (rxn05537_c), EC 3.6.3.23
   H2O [cytosol] + ATP [cytosol] + gly-asp-L [extracellular] => ADP [cytosol] + Phosphate [cytosol] + H+ [cytosol] + gly-asp-L [cytosol]
   Genes: 1624_._19_._peg_._1732 or 1624_._19_._peg_._1734 or 1624_._19_._peg_._1733 or (1624_._19_._peg_._1736 or 1624_._19_._peg_._1748 or 1624_._19_._peg_._1930)

59. Hypoxanthine ion-coupled transport (rxn05201_c)
   H+ [extracellular] + HYXN [extracellular] <=> H+ [cytosol] + HYXN [cytosol]
   Genes: 1624_._19_._peg_._339

60. Dipeptide transport via ABC system (gly-pro-L) (rxn05538_c), EC 3.A.1.5.-
   H2O [cytosol] + ATP [cytosol] + gly-pro-L [extracellular] => ADP [cytosol] + Phosphate [cytosol] + H+ [cytosol] + gly-pro-L [cytosol]
   Genes: 1624_._19_._peg_._1732 or 1624_._19_._peg_._1734 or 1624_._19_._peg_._1733 or (1624_._19_._peg_._1736 or 1624_._19_._peg_._1748 or 1624_._19_._peg_._1930)

61. Gly-Leu ABC transporters (rxn12849_c), EC 3.A.1.5.-
   H2O [cytosol] + ATP [cytosol] + Gly-Leu [extracellular] => ADP [cytosol] + Phosphate [cytosol] + H+ [cytosol] + Gly-Leu [cytosol]
   Genes: 1624_._19_._peg_._1732 or 1624_._19_._peg_._1734 or 1624_._19_._peg_._1733 or (1624_._19_._peg_._1736 or 1624_._19_._peg_._1748 or 1624_._19_._peg_._1930)

62. Biotin ABC transporter (rxn05223_c)
   H2O [cytosol] + ATP [cytosol] + BIOT [extracellular] => ADP [cytosol] + Phosphate [cytosol] + H+ [cytosol] + BIOT [cytosol]
   Genes: 1624_._19_._peg_._114

63. O2 transport via diffusion (rxn05468_c)
   O2 [extracellular] <=> O2 [cytosol]

64. Dipeptide transport via ABC system (gly-glu) (rxn05534_c)
   H2O [cytosol] + ATP [cytosol] + gly-glu-L [extracellular] => ADP [cytosol] + Phosphate [cytosol] + H+ [cytosol] + gly-glu-L [cytosol]
   Genes: 1624_._19_._peg_._1732 or 1624_._19_._peg_._1734 or 1624_._19_._peg_._1733 or (1624_._19_._peg_._1736 or 1624_._19_._peg_._1748 or 1624_._19_._peg_._1930)

65. oligopeptide-transporting ATPase (rxn05540_c), EC 3.6.3.23, 3.A.1.5.-
   H2O [cytosol] + ATP [cytosol] + Ala-Gln [extracellular] => ADP [cytosol] + Phosphate [cytosol] + H+ [cytosol] + Ala-Gln [cytosol]
   Genes: 1624_._19_._peg_._1732 or 1624_._19_._peg_._1734 or 1624_._19_._peg_._1733 or (1624_._19_._peg_._1736 or 1624_._19_._peg_._1748 or 1624_._19_._peg_._1930)

66. Uracil permease (rxn05197_c), EC 2.A.40.-.-
   H+ [extracellular] + Uracil [extracellular] <=> H+ [cytosol] + Uracil [cytosol]
   Genes: 1624_._19_._peg_._821

67. Dipeptide transport via ABC system (met-ala) (rxn05536_c), EC 3.A.1.5.-
   H2O [cytosol] + ATP [cytosol] + met-L-ala-L [extracellular] => ADP [cytosol] + Phosphate [cytosol] + H+ [cytosol] + met-L-ala-L [cytosol]
   Genes: 1624_._19_._peg_._1732 or 1624_._19_._peg_._1734 or 1624_._19_._peg_._1733 or (1624_._19_._peg_._1736 or 1624_._19_._peg_._1748 or 1624_._19_._peg_._1930)

68. Dipeptide transport via ABC system (gly-asn) (rxn05546_c), EC 3.A.1.5.-
   H2O [cytosol] + ATP [cytosol] + gly-asn-L [extracellular] => ADP [cytosol] + Phosphate [cytosol] + H+ [cytosol] + gly-asn-L [cytosol]
   Genes: 1624_._19_._peg_._1732 or 1624_._19_._peg_._1734 or 1624_._19_._peg_._1733 or (1624_._19_._peg_._1736 or 1624_._19_._peg_._1748 or 1624_._19_._peg_._1930)

69. Potassium uptake (rxn05206_c), EC 1.A.1.-.-
   K+ [extracellular] <=> K+ [cytosol]
   Genes: 1624_._19_._peg_._472

70. oligopeptide-transporting ATPase (rxn05543_c), EC 3.6.3.23, 3.A.1.5.-
   H2O [cytosol] + ATP [cytosol] + Ala-His [extracellular] => ADP [cytosol] + Phosphate [cytosol] + H+ [cytosol] + Ala-His [cytosol]
   Genes: 1624_._19_._peg_._1732 or 1624_._19_._peg_._1734 or 1624_._19_._peg_._1733 or (1624_._19_._peg_._1736 or 1624_._19_._peg_._1748 or 1624_._19_._peg_._1930)

71. CO2 transporter via diffusion (rxn05467_c)
   CO2 [extracellular] <=> CO2 [cytosol]

72. Branched chain amino acid:H+ symporter (Isoleucine) (rxn05244_c)
   H+ [extracellular] + L-Isoleucine [extracellular] => H+ [cytosol] + L-Isoleucine [cytosol]

73. L-valine transport in via proton symport (rxn05669_c)
   H+ [extracellular] + L-Valine [extracellular] => H+ [cytosol] + L-Valine [cytosol]

74. spermidine transport via ABC system (rxn05175_c), EC 3.6.3.31
   H2O [cytosol] + ATP [cytosol] + Spermidine [extracellular] => ADP [cytosol] + Phosphate [cytosol] + H+ [cytosol] + Spermidine [cytosol]

75. Octadecanoate transport via proton symport (rxn10161_c)
   H+ [extracellular] + ocdca [extracellular] => H+ [cytosol] + ocdca [cytosol]

76. L-tryptophan transport in via proton symport (rxn05663_c), EC 2.A.3.1.-
   L-Tryptophan [extracellular] + H+ [extracellular] => L-Tryptophan [cytosol] + H+ [cytosol]

77. ATP-dependent permease AUS1 (rxn12860_c)
   Lanosterol [extracellular] => Lanosterol [cytosol]

78. Pantothenate sodium symporter (rxn10180_c)
   PAN [extracellular] + Na+ [extracellular] => PAN [cytosol] + Na+ [cytosol]

79. Heme transport via ABC system (rxn05148_c)
   H2O [cytosol] + ATP [cytosol] + Heme [extracellular] => ADP [cytosol] + Phosphate [cytosol] + Heme [cytosol] + H+ [cytosol]

80. calcium transport in/out via proton antiporter (rxn05514_c), EC 2.A.19.-.-
   Ca2+ [extracellular] + H+ [cytosol] => Ca2+ [cytosol] + H+ [extracellular]

81. Menaquinone transport (rxn12664_c)
   Menaquinone 7 [extracellular] => Menaquinone 7 [cytosol]

82. NMN permease (rxn10181_c)
   Nicotinamide ribonucleotide [extracellular] => Nicotinamide ribonucleotide [cytosol]

83. folate transport via proton simport (rxn05255_c)
   H+ [extracellular] + Folate [extracellular] => H+ [cytosol] + Folate [cytosol]

84. Thiamine transporter (rxn09657_c)
   H+ [extracellular] + Thiamin [extracellular] => H+ [cytosol] + Thiamin [cytosol]

85. sulfate transport in via proton symport (rxn05651_c), EC 2.A.53.-.-
   Sulfate [extracellular] + H+ [extracellular] => Sulfate [cytosol] + H+ [cytosol]

86. Copper transport via ABC system (rxn10481_c)
   H2O [cytosol] + ATP [cytosol] + Cu2+ [extracellular] => ADP [cytosol] + Phosphate [cytosol] + Cu2+ [cytosol] + H+ [cytosol]
   Genes: 1624_._19_._peg_._1691 or 1624_._19_._peg_._1741 or 1624_._19_._peg_._1871 or 1624_._19_._peg_._204

87. Copper-transporting ATPase (rxn05528_c), EC 3.6.3.-, 3.6.3.4, 3.A.3.-.-
   H2O [cytosol] + ATP [cytosol] + Cu2+ [cytosol] => ADP [cytosol] + Phosphate [cytosol] + Cu2+ [extracellular] + H+ [cytosol]
   Genes: 1624_._19_._peg_._1691 or 1624_._19_._peg_._1741 or 1624_._19_._peg_._1871 or 1624_._19_._peg_._204

88. NADH dehydrogenase (menaquinone-8 & 2 protons) (rxn10123_c), EC 1.6.5.3
   NADH [cytosol] + 3 H+ [cytosol] + Menaquinone 8 [cytosol] => NAD [cytosol] + 2 H+ [extracellular] + Menaquinol 8 [cytosol]
   Genes: 1624_._19_._peg_._1677

89. cytochrome oxidase bd (menaquinol-8: 2 protons) (rxn10806_c)
   0.5 O2 [cytosol] + 2 H+ [cytosol] + Menaquinol 8 [cytosol] => H2O [cytosol] + 2 H+ [extracellular] + Menaquinone 8 [cytosol]
   Genes: 1624_._19_._peg_._1000 or 1624_._19_._peg_._999

90. Mg2+-importing ATPase (rxn10571_c), EC 3.6.3.2, 7.2.2.m
   H2O [cytosol] + ATP [cytosol] + Mg [extracellular] => ADP [cytosol] + Phosphate [cytosol] + H+ [cytosol] + Mg [cytosol]

91. magnesium transport in/out via permease (no H+) (rxn05616_c), EC 1.A.35.-.-
   Mg [cytosol] <=> Mg [extracellular]
   Genes: 1624_._19_._peg_._852

Genes: 1624_._19_._peg_._1000, 1624_._19_._peg_._163, 1624_._19_._peg_._183, 1624_._19_._peg_._165, 1624_._19_._peg_._182, 1624_._19_._peg_._1691, 1624_._19_._peg_._204, 1624_._19_._peg_._438, 1624_._19_._peg_._1732, 1624_._19_._peg_._1734, 1624_._19_._peg_._1733, 1624_._19_._peg_._1736, 1624_._19_._peg_._1748, 1624_._19_._peg_._1930, 1624_._19_._peg_._1788, 1624_._19_._peg_._377, 1624_._19_._peg_._199, 1624_._19_._peg_._1113, 1624_._19_._peg_._1741, 1624_._19_._peg_._1871, 1624_._19_._peg_._55, 1624_._19_._peg_._1668, 1624_._19_._peg_._1669, 1624_._19_._peg_._281, 1624_._19_._peg_._395, 1624_._19_._peg_._396, 1624_._19_._peg_._392, 1624_._19_._peg_._393, 1624_._19_._peg_._394, 1624_._19_._peg_._999, 1624_._19_._peg_._1637, 1624_._19_._peg_._1677, 1624_._19_._peg_._106, 1624_._19_._peg_._2003, 1624_._19_._peg_._773, 1624_._19_._peg_._2004, 1624_._19_._peg_._2005, 1624_._19_._peg_._1276, 1624_._19_._peg_._933, 1624_._19_._peg_._1116, 1624_._19_._peg_._1935, 1624_._19_._peg_._1937, 1624_._19_._peg_._1293, 1624_._19_._peg_._131, 1624_._19_._peg_._681, 1624_._19_._peg_._129, 1624_._19_._peg_._679, 1624_._19_._peg_._130, 1624_._19_._peg_._680, 1624_._19_._peg_._224, 1624_._19_._peg_._1570, 1624_._19_._peg_._1680, 1624_._19_._peg_._927, 1624_._19_._peg_._903, 1624_._19_._peg_._852, 1624_._19_._peg_._1931, 1624_._19_._peg_._1542, 1624_._19_._peg_._1543, 1624_._19_._peg_._339, 1624_._19_._peg_._114, 1624_._19_._peg_._821, 1624_._19_._peg_._472, 1624_._19_._peg_._914